One subsystem of MGYG000313261.gff (ParkinsonLab/ChickenGIT_modeling), a genome-scale metabolic model of an organism or community that the file does not name: 3 reactions and 2 genes.

- ATP + GTP -> 2 H+ + AMP + Guanosine 5'-triphosphate,3'-diphosphate in the cytosol. ATP:GTP 3'-diphosphotransferase (EC 2.7.6.5), encoded by MGYG000313261_17_14734_12770.
- ATP + GDP -> 2 H+ + AMP + Guanosine 3',5'-bis(diphosphate) in the cytosol. GDP diphosphokinase (EC 2.7.6.5), encoded by MGYG000313261_17_14734_12770.
- H2O + Guanosine 3',5'-bis(diphosphate) -> PPi + GDP in the cytosol. guanosine-3',5'-bis(diphosphate) 3'-diphosphohydrolase (EC 3.1.7.2), encoded by MGYG000313261_17_14872_13007.

Subsystem: ppGpp biosynthesis